Nucleotide salvage pathway in Enterococcus faecalis B1843
Subsystem of AGORA2 Enterococcus faecalis B1843, a genome-scale metabolic model of Enterococcus faecalis B1843, version 2.01. It holds 4 reactions and 4 genes.

reaction | equation | compartment | EC | gene rule | PMID
ADPT: Adenine Phosphoribosyltransferase | Adenine + 5-Phospho-alpha-D-ribose 1-diphosphate => AMP + Diphosphate | cytosol | 2.4.2.7, 2.4.2.8 | S9M_RS12275 | -
GUAPRT: Guanine Phosphoribosyltransferase | Guanine + 5-Phospho-alpha-D-ribose 1-diphosphate => GMP + Diphosphate | cytosol | 2.4.2.22, 2.4.2.7, 2.4.2.8 | S9M_RS05250 | -
HXPRT: Hypoxanthine Phosphoribosyltransferase (Hypoxanthine) | Hypoxanthine + 5-Phospho-alpha-D-ribose 1-diphosphate => IMP + Diphosphate | cytosol | 2.4.2.8 | S9M_RS05250 | -
UPPRT: uracil phosphoribosyltransferase | 5-Phospho-alpha-D-ribose 1-diphosphate + uracil => Diphosphate + UMP | cytosol | 2.4.2.9 | S9M_RS12435 and (S9M_RS12435 or S9M_RS15960) | -